Cardiolipin Biosynthesis CL(11:0/11:0/20:0/21:0) (SMP0182654, PW184346)

Organism: Homo sapiens
Category: Metabolite Pathway / Metabolic

Description
Cardiolipin (CL) is an important component of the inner mitochondrial membrane where it constitutes about 20% of the total lipid composition. It is essential for the optimal function of numerous enzymes that are involved in mitochondrial energy metabolism (Wikipedia). Cardiolipin biosynthesis occurs mainly in the mitochondria, but there also exists an alternative synthesis route for CDP-diacylglycerol that takes place in the endoplasmic reticulum. This second route may supplement this pathway. All membrane-localized enzymes are coloured dark green in the image. First, dihydroxyacetone phosphate (or glycerone phosphate) from glycolysis is used by the cytosolic enzyme glycerol-3-phosphate dehydrogenase [NAD(+)] to synthesize sn-glycerol 3-phosphate. Second, the mitochondrial outer membrane enzyme glycerol-3-phosphate acyltransferase esterifies an acyl-group to the sn-1 position of sn-glycerol 3-phosphate to form 1-acyl-sn-glycerol 3-phosphate (lysophosphatidic acid or LPA). Third, the enzyme 1-acyl-sn-glycerol-3-phosphate acyltransferase converts LPA into phosphatidic acid (PA or 1,2-diacyl-sn-glycerol 3-phosphate) by esterifying an acyl-group to the sn-2 position of the glycerol backbone. PA is then transferred to the inner mitochondrial membrane to continue cardiolipin synthesis. Fourth, magnesium-dependent phosphatidate cytidylyltransferase catalyzes the conversion of PA into CDP-diacylglycerol. Fifth, CDP-diacylglycerol--glycerol-3-phosphate 3-phosphatidyltransferase synthesizes phosphatidylglycerophosphate (PGP). Sixth, phosphatidylglycerophosphatase and protein-tyrosine phosphatase dephosphorylates PGP to form phosphatidylglycerol (PG). Last, cardiolipin synthase catalyzes the synthesis of cardiolipin by transferring a phosphatidyl group from a second CDP-diacylglycerol to PG. It requires a divalent metal cation cofactor.

References
PMID 16678169, PMID 21173190, PMID 22409430, PMID 18238778, PMID 16460752, PMID 24549054, PMID 7772607, PMID 14702039, PMID 17974005